ROS detoxification in Staphylococcus aureus M0326
Subsystem of AGORA2 Staphylococcus aureus M0326, a genome-scale metabolic model of Staphylococcus aureus M0326, version 2.01. It holds 3 reactions and 8 genes.

1. Superoxide Dismutase, EC 1.15.1.1
   2 H+ + 2 superoxide -> Hydrogen peroxide + O2  (cytosol)
   Genes: (SYE_RS15995 or SYE_RS09555) or (SYE_RS15995 or SYE_RS09555)

2. hydrogen peroxide reductase (thioredoxin), EC 1.11.1.7
   Hydrogen peroxide + Reduced thioredoxin -> 2 H2O + Oxidized thioredoxin  (cytosol)
   Genes: SYE_RS05705 or SYE_RS05735 or SYE_RS11550 or SYE_RS14540 or SYE_RS07290

3. Hydrogen-Peroxide:Hydrogen-Peroxide Oxidoreductase Ec:1.11.1.6
   2 Hydrogen peroxide -> 2 H2O + O2  (cytosol)
   Genes: SYE_RS08250

Genes: SYE_RS15995, SYE_RS09555, SYE_RS05705, SYE_RS05735, SYE_RS11550, SYE_RS14540, SYE_RS07290, SYE_RS08250